A KEGG organism pathway
Organism: Leptotrichia sp. oral taxon 847 (Prokaryotes > Bacteria > Fusobacteriota > Leptotrichia)
Projected from a reference pathway through KEGG orthologs, so not all of it need apply to this organism.
Only part of this genome's gene assignments is listed here.

Reactions
  L-Selenocysteine => L-Alanine + Hydrogen selenide. L-Selenocysteine + Reduced acceptor <=> Hydrogen selenide + L-Alanine + Acceptor (R03599, EC 4.4.1.16). Catalysed by cysteine desulfurase / selenocysteine lyase: AXF11_03610.
  Selenate => Adenylyl selenate. ATP + Selenate <=> Diphosphate + Adenylyl selenate (R04929, EC 2.7.7.4). Catalysed by sulfate adenylyltransferase subunit 2: AXF11_03235.
  L-Selenocystathionine => Selenohomocysteine. L-Selenocystathionine + H2O <=> Selenohomocysteine + Ammonia + Pyruvate (R04941, EC 4.4.1.13). Catalysed by cysteine-S-conjugate beta-lyase: AXF11_01025; cysteine-S-conjugate beta-lyase: AXF11_04750, AXF11_08035.
  Selenohomocysteine => L-Selenomethionine. Selenohomocysteine + 5-Methyltetrahydropteroyltri-L-glutamate <=> L-Selenomethionine + Tetrahydropteroyltri-L-glutamate (R09365, EC 2.1.1.13). Catalysed by 5-methyltetrahydrofolate--homocysteine methyltransferase: AXF11_00805.
  L-Selenomethionine => Selenomethionyl-tRNA(Met). ATP + L-Selenomethionine + tRNA(Met) <=> AMP + Diphosphate + Selenomethionyl-tRNA(Met) (R04773, EC 6.1.1.10). Catalysed by methionyl-tRNA synthetase: AXF11_09635.
  Selenite => Hydrogen selenide. Hydrogen selenide + 3 NADP+ + 3 H2O <=> Selenite + 3 NADPH + 5 H+ (R03596, EC 1.8.1.9). Catalysed by thioredoxin reductase (NADPH): AXF11_06040.
  Methylselenic acid => Methaneselenol. 2 NADPH + 2 H+ + Methylselenic acid <=> 2 NADP+ + 2 H2O + Methaneselenol (R09372, EC 1.8.1.9). Catalysed by thioredoxin reductase (NADPH): AXF11_06040.

The pathway described above: Selenocompound metabolism - Leptotrichia sp. oral taxon 847
KEGG pathway lot00450
Class: Metabolism > Metabolism of other amino acids
